AGORA2 Escherichia coli KTE216: Vitamin B12 metabolism
Organism: Escherichia coli KTE216
20 reactions and 13 genes.

- adenosyl-cobyric acid + 1-Aminopropan-2-ol + ATP => Adenosyl cobinamide + ADP + H+ + phosphate in the cytosol. adenosylcobinamide-phosphate synthase (EC 6.3.1.10), encoded by 1181762.3.1519.peg. MetaNetX MNXR81553.
- Adenosyl cobinamide + ATP => Adenosyl cobinamide phosphate + ADP + H+ in the cytosol. Adenosyl cobinamide kinase (EC 2.7.1.156), encoded by A177_RS06820 or (A177_RS17060 or WP_000951882.1). MetaNetX MNXR81559.
- Adenosyl cobinamide phosphate + GTP + H+ => Adenosine-GDP-cobinamide + Diphosphate in the cytosol. Adenosyl cobinamide phosphate guanyltransferase (EC 2.7.1.156), encoded by 1181762.3.2663_35.peg. MetaNetX MNXR356.
- Adenosine-GDP-cobinamide + N1-(alpha-D-ribosyl)-5,6-dimethylbenzimidazole => Adenosylcobalamin + GMP + H+ in the cytosol. Adenosylcobalamin 5-phosphate synthase (EC 3.1.3.73), encoded by 1181762.3.2662_37.peg. MetaNetX MNXR81563.
- ATP + Cob(I)alamin + H+ <=> Adenosylcobalamin + triphosphate(5-) in the cytosol. cob(I)alamin adenosyltransferase (EC 2.5.1.17), no gene assigned. MetaNetX MNXR81874.
- ATP + Cobinamide + H+ <=> Adenosyl cobinamide + triphosphate(5-) in the cytosol. Cobinamide adenyltransferase (EC 2.5.1.17), encoded by A177_RS10280. MetaNetX MNXR81868.
- Adenosyl cobinamide + GTP => Adenosyl cobinamide phosphate + GDP + H+ in the cytosol. Adenosyl cobinamide kinase (GTP) (EC 2.7.1.156), encoded by A177_RS06820 or (A177_RS17060 or WP_000951882.1). MetaNetX MNXR85460.
- adenosyl-cobyric acid + D-1-Aminopropan-2-ol O-phosphate + ATP => Adenosyl cobinamide phosphate + ADP + H+ + phosphate in the cytosol. adenosylcobinamide-phosphate synthase (EC 6.3.1.10), encoded by 1181762.3.1519.peg. MetaNetX MNXR469.
- S-Adenosyl-L-methionine + cobalt-precorrin 4 => S-Adenosyl-L-homocysteine + cobalt-precorrin 5 + H+ in the cytosol. precorrin-4 C11-methyltransferase (EC 2.1.1.133), no gene assigned. MetaNetX MNXR68568.
- S-Adenosyl-L-methionine + Precorrin 1 <=> S-Adenosyl-L-homocysteine + dihydrosirohydrochlorin in the cytosol. S adenosyl L methionine precorrin 1 C methyltransferase, encoded by A177_RS23960. MetaNetX MNXR6043.
- S-Adenosyl-L-methionine + Uroporphyrinogen III <=> S-Adenosyl-L-homocysteine + H+ + Precorrin 1 in the cytosol. S adenosyl L methionine uroporphyrinogen III C methyltransferase, encoded by A177_RS23960. MetaNetX MNXR5475.
- dihydrosirohydrochlorin + NAD+ => H+ + NADH + sirohydrochlorin in the cytosol. sirohydrochlorin dehydrogenase (NAD) (EC 1.3.1.76, 2.1.1.107), encoded by 1181762.3.4218_1_2.peg or 1181762.3.4218_1_2.peg. MetaNetX MNXR69898.
- Fe2+ + sirohydrochlorin => 3 H+ + Siroheme in the cytosol. sirohydrochlorin ferrochelatase (EC 2.1.1.107, 1.3.1.76, 4.99.1.4), encoded by A177_RS23960. MetaNetX MNXR69900.
- S-Adenosyl-L-methionine + cobalt-precorrin 5 + H2O => Acetaldehyde + S-Adenosyl-L-homocysteine + cobalt-precorrin 6 + H+ in the cytosol. precorrin-5 C1-methyltransferase (EC 2.1.1.-), no gene assigned. MetaNetX MNXR68569.
- 2 S-Adenosyl-L-methionine + Coproporphyrinogen III => 2 CO2 + 2 5-Deoxyadenosine + 2 L-methionine + Protoporphyrinogen IX in the cytosol. Oxygen Independent coproporphyrinogen-III oxidase (EC 1.3.99.22), encoded by A177_RS21360. MetaNetX MNXR1273.
- 3 Fumarate + Protoporphyrinogen IX => Protoporphyrin + 3 Succinate in the cytosol. protoporphyrinogen oxidase (anaerobic) (EC 1.3.3.4), encoded by A177_RS21420. MetaNetX MNXR69778.
- 2 Cob(II)yrinate a,c diamide + NADH => 2 Cob(I)yrinate a,c diamide + H+ + NAD+ in the cytosol. cob(II)yrinic acid a,c-diamide reductase (EC 1.16.8.1), no gene assigned. MetaNetX MNXR71302.
- ATP + Cob(I)yrinate a,c diamide + H+ => Adenosyl cobyrinate diamide + triphosphate(5-) in the cytosol. cob(I)yrinic acid a,c-diamide adenosyltransferase (EC 2.5.1.17), encoded by 1181762.3.1920_29.peg. MetaNetX MNXR82082.
- ATP + L-threonine => ADP + H+ + L-Threonine O-3-phosphate in the cytosol. L threonine kinase (EC 2.7.1.177), no gene assigned. MetaNetX MNXR27465.
- N1-(5-Phospho-alpha-D-ribosyl)-5,6-dimethylbenzimidazole + H2O => phosphate + N1-(alpha-D-ribosyl)-5,6-dimethylbenzimidazole in the cytosol. alpha-ribazole 5-phosphate phosphatase (EC 3.1.3.-), encoded by A177_RS14540. MetaNetX MNXR4671.